Phenylalanine metabolism in an organism or community that the file does not name
Subsystem of allOutput (diCenzo-GC/S_meliloti_pSymA_swapping), a genome-scale metabolic model of an organism or community that the file does not name. It holds 6 reactions and 11 genes.
The model file names no subsystems; reactions are grouped by the subsystem or pathway that their identifiers have in BiGG, VMH, KEGG or MetaCyc, so a group may be only a fragment of its pathway.

1. Succinyl-CoA:acetyl-CoA C-acyltransferase (rxn00598), EC 2.3.1.-, 2.3.1.16, 2.3.1.174
   Acetyl-CoA + Succinyl-CoA <-> CoA + 3-Oxoadipyl-CoA  (cytosol)
   Genes: Annotated_BL225C.CDS.13441

2. (S)-3-hydroxyacyl-CoA:NAD+ oxidoreductase (rxn04750_c0), EC 1.1.1.157, 1.1.1.35
   NAD + (3S)-3-Hydroxyadipyl-CoA <-> NADH + H+ + 3-Oxoadipyl-CoA  (cytosol)
   Genes: (Annotated_BL225C.CDS.9206 or Annotated_BL225C.CDS.7300) and Annotated_BL225C.CDS.7300

3. L-Phenylalanine:2-oxoglutarate aminotransferase (rxn00493_c0), EC 2.6.1.1, 2.6.1.5, 2.6.1.57
   2-Oxoglutarate + L-Phenylalanine <-> L-Glutamate + Phenylpyruvate  (cytosol)
   Genes: Annotated_BL225C.CDS.10175 and (Annotated_BL225C.CDS.7813 or Annotated_BL225C.CDS.9625 or Annotated_BL225C.CDS.11992)

4. Phenylpyruvate:oxygen oxidoreductase (hydroxylating,decarboxylating) (rxn00999_c0), EC 1.13.11.27
   O2 + Phenylpyruvate -> CO2 + 2-Hydroxyphenylacetate  (cytosol)
   Genes: Annotated_BL225C.CDS.9905 or Annotated_BL225C.CDS.13449

5. L-Phenylalanine carboxy-lyase (rxn00497_c0), EC 4.1.1.28, 4.1.1.53
   H+ + L-Phenylalanine -> CO2 + Phenethylamine  (cytosol)
   Genes: Annotated_BL225C.CDS.13690

6. Phenylacetaldehyde:NAD+ oxidoreductase (rxn01840_c0), EC 1.2.1.39, 1.2.1.5
   NAD + H2O + alpha-Tolualdehyde <-> NADH + H+ + PACT  (cytosol)
   Genes: Annotated_BL225C.CDS.11791

Genes: Annotated_BL225C.CDS.13441, Annotated_BL225C.CDS.10175, Annotated_BL225C.CDS.7813, Annotated_BL225C.CDS.9625, Annotated_BL225C.CDS.11992, Annotated_BL225C.CDS.13690, Annotated_BL225C.CDS.9905, Annotated_BL225C.CDS.13449, Annotated_BL225C.CDS.11791, Annotated_BL225C.CDS.9206, Annotated_BL225C.CDS.7300